AGORA2 Bifidobacterium bifidum S17: Reactions with no subsystem
Organism: Bifidobacterium bifidum S17
5 reactions and 10 genes.

reaction | equation | compartment | EC | gene rule | PMID
ATP synthase (four protons for one ATP) | ADP [cytosol] + 4 proton [extracellular space] + hydrogenphosphate [cytosol] => ATP [cytosol] + Water [cytosol] + 3 proton [cytosol] | several | 3.6.3.14 | 883062.8.peg.1669 and 883062.8.peg.1667 and 883062.8.peg.1668 and 883062.8.peg.1664 and 883062.8.peg.1665 and 883062.8.peg.1666 and 883062.8.peg.1670 and 883062.8.peg.1663 | -
cytochrome-c oxidase (2 protons) | 2 Ferrocytochrome C + 2 proton + 0.5 O2 => 2 Ferricytochrome c + Water | cytosol | 1.9.3.1 | 883062.8.peg.703 | -
cytochrome-c oxidase (H+/e- = 2) | 2 Ferrocytochrome C [cytosol] + 6 proton [cytosol] + 0.5 O2 [cytosol] => 2 Ferricytochrome c [cytosol] + Water [cytosol] + 4 proton [extracellular space] | several | 1.9.3.1 | 883062.8.peg.703 | -
ferredoxin oxidoreductase | Reduced ferredoxin + Nicotinamide adenine dinucleotide phosphate <=> Oxidized ferredoxin + proton + Nicotinamide adenine dinucleotide phosphate - reduced | cytosol | 1.18.1.2 | 883062.8.peg.169 | -
biomass345 | 0.0030965 10-Formyltetrahydrofolate + 0.0030965 2-Demethylmenaquinone 8 + 0.0030965 5-Methyltetrahydrofolate + 0.0030965 acyl carrier protein + 0.025011 Peptidoglycan polymer (n subunits) + 0.0030965 Adenosylcobalamin + 0.42793 L-alanine + 0.0030965 S-Adenosyl-L-methionine + 0.2467 L-arginine + 0.20083 L-asparagine + 0.20083 L-aspartate + 40.1102 ATP + 0.0030965 calcium(2+) + 0.0030965 Chloride + 0.010648 cardiolipin (tetraoctadecanoyl, n-C18:0) + 0.010648 cardiolipin (14-methyl-hexadecanoyl, anteiso-C17) + 0.010648 cardiolipin (15-methyl-hexadecanoyl, iso-C17) + 0.0030965 Coenzyme A + 0.0030965 Co2+ + 0.084104 CTP + 0.0030965 Cu2+ + 0.076146 L-cysteine + 0.016021 dATP + 0.016021 dCTP + 0.016021 dGTP + DNA replication + 0.016021 dTTP + 0.0030965 Flavin adenine dinucleotide oxidized + 0.0030965 Fe2+ + 0.0030965 Fe3+ + 0.21909 L-glutamine + 0.21909 L-glutamate + 0.50987 Glycine + 0.001806 glycerol teichoic acid (n=45), linked, unsubstituted + 0.001806 glycerol teichoic acid (n=45), linked, D-ala substituted + 0.001806 glycerol teichoic acid (n=45), linked, glucose substituted + 0.0030965 Reduced glutathione + 0.13541 GTP + 35.5403 Water + 0.079264 L-histidine + 0.2418 L-isoleucine + 0.0030965 potassium + 0.37539 L-leucine + 0.28544 L-lysine + 0.1278 L-methionine + 0.0030965 magnesium + 0.0030965 Mn2+ + 0.0030965 Menaquinone 8 + 0.0030965 Nicotinamide adenine dinucleotide + 0.0030965 Nicotinamide adenine dinucleotide phosphate + 0.010648 phosphatidylethanolamine (dioctadecanoyl, n-C18:0) + 0.010648 Phosphatidylethanolamine (14-methyl-hexadecanoyl, anteiso-C17) + 0.010648 Phosphatidylethanolamine (15-methyl-hexadecanoyl, iso-C17) + 0.010648 Phosphatidylglycerol (dioctadecanoyl, n-C18:0) + 0.010648 Phosphatidylglycerol (14-methyl-hexadecanoyl, anteiso-C17) + 0.010648 Phosphatidylglycerol (15-methyl-hexadecanoyl, iso-C17) + 0.15452 L-phenylalanine + 0.0030965 Protoheme + 0.18435 L-proline + Protein biosynthesis + 0.0030965 Putrescine + 0.0030965 Pyridoxal 5-phosphate + 0.0030965 Ubiquinone-8 + 0.0030965 Riboflavin + RNA transcription + 0.17946 L-serine + 0.0030965 Siroheme + 0.0030965 sulfate + 0.0030965 Spermidine + 0.001885 minor teichoic acid (acetylgalactosamine glucose phosphate, n=30) + 0.0030965 5,6,7,8-Tetrahydrofolate + 0.0030965 Thiamine diphosphate + 0.21107 L-threonine + 0.047202 L-tryptophan + 0.12068 L-tyrosine + 0.025011 Undecaprenyl diphosphate + 0.090832 UTP + 0.35223 L-valine + 0.0030965 Zinc => 0.025011 Peptidoglycan polymer (n-1 subunits) + 40 ADP + 0.0030965 apoprotein + Produced biomass + 0.0030965 Cobinamide + 0.0030965 5,6-Dimethylbenzimidazole + 40 proton + 39.9969 hydrogenphosphate + 0.4846 Diphosphate | cytosol | - | - | -